model_synecho (BioSystemsUM/biomeneco): Biosynthesis of nucleotide sugars
Organism: an organism or community that the file does not name
30 reactions and 35 genes.

1. ATP + beta-D-Fructose <=> ADP + beta-D-Fructose 6-phosphate (R03920__cytop), EC 2.7.1.1, 2.7.1.4
   beta-D-Fructose + ATP <=> ADP + H+ + beta-D-Fructose 6-phosphate  (cytoplasmic)
   Genes: WP_010872191.1

2. beta-D-Fructose 6-phosphate + L-Glutamine <=> D-Glucosamine 6-phosphate + L-Glutamate (R00768__cytop), EC 2.6.1.16
   L-Glutamine + beta-D-Fructose 6-phosphate <=> D-Glucosamine 6-phosphate + L-Glutamate  (cytoplasmic)
   Genes: WP_010871357.1

3. UDP-2-acetamido-2-deoxy-alpha-D-ribo-hex-3-uluronate + L-Glutamate <=> UDP-2-acetamido-3-amino-2,3-dideoxy-alpha-D-glucuronate + 2-Oxoglutarate (R10141__cytop), EC 2.6.1.98
   L-Glutamate + UDP-2-acetamido-2-deoxy-alpha-D-ribo-hex-3-uluronate <=> UDP-2-acetamido-3-amino-2,3-dideoxy-alpha-D-glucuronate + 2-Oxoglutarate + H+  (cytoplasmic)
   Genes: WP_010874267.1

4. GDP-4-amino-4,6-dideoxy-alpha-D-mannose + 2-Oxoglutarate <=> GDP-4-dehydro-6-deoxy-D-mannose + L-Glutamate (R10460__cytop), EC 2.6.1.102
   GDP-4-amino-4,6-dideoxy-alpha-D-mannose + 2-Oxoglutarate <=> GDP-4-dehydro-6-deoxy-D-mannose + L-Glutamate + H+  (cytoplasmic)
   Genes: WP_010872675.1 or WP_010871539.1

5. GDP-L-fucose + NADP+ <=> GDP-4-dehydro-6-deoxy-D-mannose + NADPH + H+ (R05692__cytop), EC 1.1.1.271
   NADP+ + GDP-L-fucose <=> NADPH + GDP-4-dehydro-6-deoxy-D-mannose + H+  (cytoplasmic)
   Genes: WP_010871212.1

6. alpha-D-Glucosamine 1-phosphate <=> D-Glucosamine 6-phosphate (R02060__cytop), EC 5.4.2.10
   alpha-D-Glucosamine 1-phosphate <=> D-Glucosamine 6-phosphate + H+  (cytoplasmic)
   Genes: WP_010872725.1 or WP_010872323.1

7. alpha-D-Glucose 6-phosphate <=> beta-D-Fructose 6-phosphate (R02740__cytop), EC 5.3.1.9
   alpha-D-Glucose 6-phosphate <=> beta-D-Fructose 6-phosphate  (cytoplasmic)
   Genes: WP_010872791.1

8. UDP-N-acetyl-alpha-D-glucosamine + H2O <=> N-Acetyl-D-mannosamine + UDP (R00414__cytop), EC 3.2.1.183, 5.1.3.14
   UDP-N-acetyl-alpha-D-glucosamine + H2O <=> UDP + N-Acetyl-D-mannosamine + H+  (cytoplasmic)
   Genes: WP_010873854.1

9. ATP + alpha-D-Glucose <=> ADP + alpha-D-Glucose 6-phosphate (R01786__cytop), EC 2.7.1.1, 2.7.1.2
   alpha-D-Glucose + ATP <=> ADP + alpha-D-Glucose 6-phosphate + H+  (cytoplasmic)
   Genes: WP_010873839.1 or WP_010873261.1

10. D-Glucose 1-phosphate <=> alpha-D-Glucose 6-phosphate (R00959__cytop), EC 5.4.2.2, 5.4.2.5
   D-Glucose 1-phosphate <=> alpha-D-Glucose 6-phosphate  (cytoplasmic)
   Genes: WP_041426079.1 or WP_010874179.1

11. dTDP-L-rhamnose + NADP+ <=> dTDP-4-dehydro-beta-L-rhamnose + NADPH + H+ (R02777__cytop), EC 1.1.1.133
   NADP+ + dTDP-L-rhamnose <=> dTDP-4-dehydro-beta-L-rhamnose + NADPH + H+  (cytoplasmic)
   Genes: WP_014407064.1

12. dTDP-4-oxo-6-deoxy-D-glucose <=> dTDP-4-dehydro-beta-L-rhamnose (R06514__cytop), EC 5.1.3.13
   dTDP-4-oxo-6-deoxy-D-glucose <=> dTDP-4-dehydro-beta-L-rhamnose  (cytoplasmic)
   Genes: WP_010873214.1 or WP_010871533.1

13. Sedoheptulose 7-phosphate <=> D-glycero-alpha-D-manno-Heptose 7-phosphate (R09769__cytop), EC 5.3.1.28
   Sedoheptulose 7-phosphate + H+ <=> D-glycero-alpha-D-manno-Heptose 7-phosphate  (cytoplasmic)
   Genes: WP_010873777.1

14. GDP-mannose => GDP-4-dehydro-6-deoxy-D-mannose + H2O (R00888__cytop), EC 4.2.1.47
   GDP-mannose => GDP-4-dehydro-6-deoxy-D-mannose + H2O  (cytoplasmic)
   Genes: WP_010871213.1 or WP_010871554.1

15. UDP-N-acetyl-alpha-D-glucosamine <=> UDP-N-acetyl-D-mannosamine (R00420__cytop), EC 5.1.3.14
   UDP-N-acetyl-alpha-D-glucosamine <=> UDP-N-acetyl-D-mannosamine  (cytoplasmic)
   Genes: WP_010873854.1

16. UDP-N-acetyl-alpha-D-glucosamine + Phosphoenolpyruvate => Orthophosphate + UDP-N-acetyl-3-(1-carboxyvinyl)-D-glucosamine (R00660__cytop), EC 2.5.1.7
   Phosphoenolpyruvate + UDP-N-acetyl-alpha-D-glucosamine => Orthophosphate + UDP-N-acetyl-3-(1-carboxyvinyl)-D-glucosamine  (cytoplasmic)
   Genes: WP_010873426.1

17. UDP-N-acetylmuramate + NADP+ <=> UDP-N-acetyl-3-(1-carboxyvinyl)-D-glucosamine + NADPH + H+ (R03192__cytop), EC 1.3.1.98
   NADP+ + UDP-N-acetylmuramate <=> NADPH + UDP-N-acetyl-3-(1-carboxyvinyl)-D-glucosamine + H+  (cytoplasmic)
   Genes: WP_010874117.1

18. ATP + H2O + 1,6-Anhydro-N-acetyl-beta-muramate => ADP + H+ + N-Acetylmuramic acid 6-phosphate (R12755__cytop), EC 2.7.1.170
   ATP + 1,6-Anhydro-N-acetyl-beta-muramate + H2O => ADP + N-Acetylmuramic acid 6-phosphate + H+  (cytoplasmic)
   Genes: WP_010874305.1

19. dTDP-3-amino-3,4,6-trideoxy-D-glucose + 2 S-Adenosyl-L-methionine => dTDP-D-desosamine + 2 S-Adenosyl-L-homocysteine (R06427__cytop), EC 2.1.1.234
   2 S-Adenosyl-L-methionine + dTDP-3-amino-3,4,6-trideoxy-D-glucose => dTDP-D-desosamine + 2 S-Adenosyl-L-homocysteine + H+  (cytoplasmic)
   Genes: WP_223211329.1

20. UDP-glucose + Sulfite <=> UDP-6-sulfoquinovose + H2O (R05775__cytop), EC 3.13.1.1
   Sulfite + UDP-glucose <=> H2O + UDP-6-sulfoquinovose  (cytoplasmic)
   Genes: WP_010871783.1

21. ATP + D-Glucose 1-phosphate => Diphosphate + ADP-glucose (R00948__cytop), EC 2.7.7.27
   D-Glucose 1-phosphate + ATP + H+ => Diphosphate + ADP-glucose  (cytoplasmic)
   Genes: WP_020861884.1

22. Sedoheptulose 7-phosphate <=> D-glycero-beta-D-manno-Heptose 7-phosphate (R05645__cytop), EC 5.3.1.28
   Sedoheptulose 7-phosphate + H+ <=> D-glycero-beta-D-manno-Heptose 7-phosphate  (cytoplasmic)
   Genes: WP_010873777.1

23. D-Mannose 6-phosphate <=> D-Mannose 1-phosphate (R01818__cytop), EC 5.4.2.8
   D-Mannose 6-phosphate <=> D-Mannose 1-phosphate  (cytoplasmic)
   Genes: WP_010874179.1

24. dTTP + D-Glucose 1-phosphate <=> Diphosphate + dTDP-glucose (R02328__cytop), EC 2.7.7.24
   dTTP + D-Glucose 1-phosphate + H+ <=> Diphosphate + dTDP-glucose  (cytoplasmic)
   Genes: WP_014407137.1

25. dTDP-glucose => dTDP-4-oxo-6-deoxy-D-glucose + H2O (R06513__cytop), EC 4.2.1.46
   dTDP-glucose => dTDP-4-oxo-6-deoxy-D-glucose + H2O  (cytoplasmic)
   Genes: WP_010873746.1 or WP_010871541.1

26. CTP + D-Glucose 1-phosphate <=> Diphosphate + CDP-glucose (R00956__cytop), EC 2.7.7.33
   CTP + D-Glucose 1-phosphate + H+ <=> Diphosphate + CDP-glucose  (cytoplasmic)
   Genes: WP_010871531.1

27. H2O + 2 NAD+ + UDP-glucose <=> 2 NADH + 3 H+ + UDP-glucuronate (R00286__cytop), EC 1.1.1.22
   2 NAD+ + H2O + UDP-glucose <=> UDP-glucuronate + 2 NADH + 3 H+  (cytoplasmic)
   Genes: WP_010871479.1

28. UDP-glucuronate => UDP-D-xylose + CO2 (R01384__cytop), EC 4.1.1.35
   UDP-glucuronate + H+ => CO2 + UDP-D-xylose  (cytoplasmic)
   Genes: WP_014407106.1

29. UDP-glucose <=> UDP-alpha-D-galactose (R00291__cytop), EC 5.1.3.2
   UDP-glucose <=> UDP-alpha-D-galactose  (cytoplasmic)
   Genes: WP_010871561.1 or WP_010871549.1 or WP_010872578.1

30. UDP-N-acetyl-alpha-D-glucosamine <=> UDP-N-acetyl-D-galactosamine (R00418__cytop), EC 5.1.3.2, 5.1.3.7
   UDP-N-acetyl-alpha-D-glucosamine <=> UDP-N-acetyl-D-galactosamine  (cytoplasmic)
   Genes: WP_010872578.1 or WP_010871561.1 or WP_010871549.1